SRR9220099.asm1 (Gibbons-Lab/2021_microbiome_course_data): Membrane bioenergetics
Organism: an organism or community that the file does not name
5 reactions and 16 genes.
The model file names no subsystems; reactions are grouped by the subsystem or pathway that their identifiers have in BiGG, VMH, KEGG or MetaCyc, so a group may be only a fragment of its pathway.

1. Menaquinol oxidase  71 protons (CYTB_B2)
   2 H+ [cytosol] + Menaquinol 7 [cytosol] + 0.5 O2 [cytosol] → H2O [cytosol] + 2 H+ [extracellular space] + Menaquinone 7 [cytosol]
   Genes: (k141_210_31 and k141_210_32) or (k141_62_66 and k141_62_67) or (k141_210_32 and k141_48_160 and k141_48_69 and k141_48_70)
   MetaNetX MNXR97037

2. Menauinol oxidase  72 protons (CYTB_B3)
   4 H+ [cytosol] + Menaquinol 7 [cytosol] + 0.5 O2 [cytosol] → H2O [cytosol] + 4 H+ [extracellular space] + Menaquinone 7 [cytosol]
   Genes: k141_62_65 and k141_62_66 and k141_62_67
   MetaNetX MNXR97038

3. FMN reductase  NADPH dependent (FMNRy)
   FMN C17H19N4O9P + H+ + NADPH → Flavin mononucleotide reduced C17H21N4O9P + NADP+  (cytosol)
   Genes: k141_48_35
   MetaNetX MNXR99608

4. Heme O synthase (HEMEOS_1), EC 2.5.1.-
   Farnesyl diphosphate + H2O + Protoheme → Heme O C49H56FeN4O5 + Diphosphate  (cytosol)
   Genes: k141_62_69
   Rhea 28070, 28071; KEGG R07411; MetaNetX MNXR100596

5. Nitrate reductase (NTR3B)
   2 H+ [cytosol] + Menaquinol 7 [cytosol] + Nitrate [cytosol] → H2O [cytosol] + 2 H+ [extracellular space] + Menaquinone 7 [cytosol] + Nitrite [cytosol]
   Genes: k141_36_62 or (k141_36_62 and k141_54_5) or (k141_205_31 and k141_205_32 and k141_205_33) or (k141_205_31 and k141_205_32 and k141_205_34)
   MetaNetX MNXR102059